Path2Models BMID000000141267: Ubiquinone and other terpenoid-quinone biosynthesis
Organism: Hydrogenobacter thermophilus (strain DSM 6534 / IAM 12695 / TK-6)
12 reactions and 8 genes.
The model assigns no subsystems; reactions are grouped by the KEGG pathway of their KEGG reaction, so a group may be only a fragment of its pathway. Arrows are two-way because the pipeline did not curate directions.

1. 4-hydroxy-3-polyprenylbenzoate carboxy-lyase (MNXR59754_i), EC 4.1.1.-
   H(+) + 4-Hydroxy-3-polyprenylbenzoate ⇌ CO(2) + 2-Polyprenylphenol  (intracellular)
   Genes: HTH_0006 or HTH_0169

2. 3-octaprenyl-4-hydroxybenzoate carboxy-lyase (MNXR3978_i), EC 4.1.1.-
   H(+) + 4-hydroxy-3-octaprenylbenzoate ⇌ CO(2) + 2-octaprenylphenol  (intracellular)
   Genes: HTH_0006 or HTH_0169 or MetaCyc_GC72_254_MONOMER

3. R04987 (MNXR15867_i), EC 1.14.13.-
   3-(all-trans-octaprenyl)benzene-1,2-diol + H2O + NADP(+) ⇌ H(+) + 2-octaprenylphenol + dioxygen + NADPH  (intracellular)

4. R06859 (MNXR60302_i), EC 2.1.1.163
   H(+) + Phylloquinone + S-adenosyl-L-homocysteine ⇌ S-adenosyl-L-methionine + demethylphylloquinone  (intracellular)
   Genes: HTH_1625

5. S-adenosyl-L-methione:demethylmenaquinone methyltransferase (MNXR59755_i), EC 2.1.1.163
   H(+) + S-adenosyl-L-homocysteine + Menaquinone ⇌ S-adenosyl-L-methionine + 2-Demethylmenaquinone  (intracellular)
   Genes: HTH_1625

6. R08774 (MNXR60917_i), EC 2.1.1.201
   S-adenosyl-L-homocysteine + 2-Polyprenyl-3-methyl-6-methoxy-1,4-benzoquinone ⇌ S-adenosyl-L-methionine + 2-Polyprenyl-6-methoxy-1,4-benzoquinone  (intracellular)
   Genes: HTH_1625

7. methyltransferase (MNXR56039_i), EC 2.1.1.163, 2.1.1.201
   H(+) + S-adenosyl-L-homocysteine + 2-Octaprenyl-3-methyl-6-methoxy-1,4-benzoquinone ⇌ S-adenosyl-L-methionine + 6-methoxy-2-octaprenyl-1,4-benzoquinone  (intracellular)
   Genes: HTH_1625

8. S-adenosyl-L-methionine:3-(all-trans-octaprenyl)benzene-1,2-diol 2-O-methyltransferase (MNXR3953_i), EC 2.1.1.222, 2.1.1.64
   H(+) + 2-methoxy-6-(all-trans-octaprenyl)phenol + S-adenosyl-L-homocysteine ⇌ S-adenosyl-L-methionine + 3-(all-trans-octaprenyl)benzene-1,2-diol  (intracellular)

9. L-tyrosine:2-oxoglutarate aminotransferase (MNXR32524_i), EC 2.6.1.1, 2.6.1.5, 2.6.1.57, 2.6.1.9
   2-oxoglutarate + L-tyrosine zwitterion ⇌ 3-(4-hydroxyphenyl)pyruvate + L-glutamate  (intracellular)
   Genes: HTH_0008 or HTH_1528

10. chorismate hydroxymutase (MNXR3070_i), EC 5.4.4.2, 5.4.99.6
   chorismate(2-) ⇌ isochorismate(2-)  (intracellular)

11. Polyisopentenylpyrolinate:4-hydroxybenzoate nonaprenyltransferase (MNXR59756_i), EC 2.5.1.-, 2.5.1.39
   H(+) + diphosphate(3-) + 4-Hydroxy-3-polyprenylbenzoate ⇌ 4-hydroxybenzoate + all-trans-Polyprenyl diphosphate  (intracellular)
   Genes: HTH_0613

12. all-trans-octaprenyl-diphosphate:4-hydroxybenzoate 3-octaprenyltransferase (MNXR55621_i), EC 2.5.1.-, 2.5.1.39
   4-hydroxybenzoate + all-trans-Octaprenyl diphosphate ⇌ diphosphate(3-) + 4-hydroxy-3-octaprenylbenzoate  (intracellular)
   Genes: HTH_0613 or MetaCyc_GC72_2132_MONOMER